Generic genome-scale metabolic model of Homo sapiens (saracardoso/Metabolic_Models): Linoleate metabolism
Organism: Homo sapiens
35 reactions and 63 genes.

reaction | equation | compartment | EC | gene rule | PMID
HMR_2437 | linoleate + O2 → 9(S)-HPODE | cytosol | - | - | -
HMR_2438 | 9(S)-HPODE + H+ + NADPH ⇌ 9-hydroxyoctadecadienoate + H2O + NADP+ | cytosol | 1.14.99.1 | PTGS2 or PTGS1 | -
HMR_2439 | linoleate + O2 → 11-HpODE | cytosol | 1.13.11.45 | - | 11686005
HMR_2440: Linoleate 13S-Lipoxygenase | linoleate + O2 → 13(S)-HPODE | cytosol | 1.13.11.12, 1.13.11.33 | ALOX15 or ALOX15B | -
HMR_2441 | 13(S)-HPODE + H+ + NADPH → 13(S)-HODE + H2O + NADP+ | cytosol | 1.11.1.9 | GPX7 or PRDX6 or GPX8 or GPX4 or GPX2 or GPX6 or GPX3 or GPX5 or GPX1 | -
HMR_2442 | 13(S)-HPODE + H2O ⇌ 4-hydroperoxy-2-nonenal + nonanoic acid | cytosol | - | - | 11408659, 11686005
HMR_2453 | 4-hydroperoxy-2-nonenal ⇌ 4-oxo-2-nonenal + H2O | cytosol | - | - | 11408659, 11686005
HMR_2451 | 1-hydroperoxy-8-carboxyoctyl-3,4-epoxynon-(2E)-enyl-ether ⇌ 4-oxo-2-nonenal + azelaic acid + 3 H+ | cytosol | - | - | 11686005, 11408659
HMR_2452 | 1-hydroperoxy-8-carboxyoctyl-3,4-epoxynon-(2E)-enyl-ether ⇌ 3,4-epoxynonanal + azelaic acid + H+ | cytosol | - | - | 11686005, 11408659
HMR_2454 | 3,4-epoxynonanal ⇌ 4-hydroxy-2-nonenal | cytosol | - | - | 11686005, 11408659
HMR_2443 | 13(S)-HPODE + ferricytochrome C + H+ ⇌ 13-oxy-radical-octadecadienoate + ferrocytochrome C + H2O | cytosol | - | - | -
HMR_2444 | 13-oxo-(9Z,11E)-tridecadienoate + pentyl radical ⇌ 13-oxy-radical-octadecadienoate | cytosol | - | - | 11742529
HMR_2445 | 12,13-epoxylinoleic acid-radical ⇌ 13-oxy-radical-octadecadienoate | cytosol | - | - | 11742529
HMR_2447 | 12,13-epoxy-9-alkoxy-(10E)-octadecenoate + ferricytochrome C + H2O ⇌ 12,13-epoxy-9-hydroperoxy-(10E)-octadecenoate + ferrocytochrome C + H+ | cytosol | - | - | -
HMR_2446 | 12,13-epoxy-9-hydroperoxy-(10E)-octadecenoate + monodehydroascorbate ⇌ 12,13-epoxylinoleic acid-radical + ascorbate + O2 | cytosol | - | - | 11742529
HMR_2455 | H+ + linoleate + NADPH + O2 → 9(10)-EpOME + H2O + NADP+ | cytosol | 1.14.14.1 | CYP3A43 or CYP2D6 or CYP3A5 or CYP2C18 or CYP2E1 or CYP2J2 or CYP19A1 or CYP1B1 or CYP2C9 or CYP2C8 or CYP1A1 or CYP1A2 or CYP4B1 or CYP2U1 or CYP3A4 or CYP3A7 or CYP2C19 or CYP2S1 or CYP4F11 or CYP4Z1 or CYP4F12 or CYP4X1 or CYP4F8 or CYP2B6 or CYP2F1 or CYP2A13 or CYP2A7 or CYP2A6 | -
HMR_2459 | 9(10)-EpOME + H2O ⇌ 9,10-hydroxyoctadec-12(Z)-enoate | cytosol | 3.3.2.9, 3.3.2.10 | EPHX2 or EPHX1 | 10933884
HMR_2461 | 9,10-hydroxyoctadec-12(Z)-enoate + UDP-glucuronate ⇌ 9-hydroxy-10-O-D-glucuronoside-(12Z)-octadecenoate + H+ + UDP | cytosol | 2.4.1.17 | UGT2B10 or UGT2A3 or UGT2B28 or UGT3A1 or UGT2B4 or UGT1A6 or UGT3A2 or UGT2B7 or UGT2A1 or UGT2B15 or UGT2B17 or UGT2B11 or UGT1A5 or UGT1A9 or UGT1A1 or UGT1A8 or UGT1A10 or UGT1A3 or UGT1A7 or UGT1A4 | 10933884
HMR_2463 | 10-hydroxy-octadec-(12Z)-enoate-9-beta-D-glucuronide + H+ + UDP ⇌ 9,10-hydroxyoctadec-12(Z)-enoate + UDP-glucuronate | cytosol | 2.4.1.17 | UGT2B10 or UGT2A3 or UGT2B28 or UGT3A1 or UGT2B4 or UGT1A6 or UGT3A2 or UGT2B7 or UGT2A1 or UGT2B15 or UGT2B17 or UGT2B11 or UGT1A5 or UGT1A9 or UGT1A1 or UGT1A8 or UGT1A10 or UGT1A3 or UGT1A7 or UGT1A4 | 10933884
HMR_2467 | 12,13-hydroxyoctadec-9(z)-enoate + UDP-glucuronate ⇌ 12-hydroxy-13-O-D-glucuronoside-octadec-(9Z)-enoate + H+ + UDP | cytosol | 2.4.1.17 | UGT2B10 or UGT2A3 or UGT2B28 or UGT3A1 or UGT2B4 or UGT1A6 or UGT3A2 or UGT2B7 or UGT2A1 or UGT2B15 or UGT2B17 or UGT2B11 or UGT1A5 or UGT1A9 or UGT1A1 or UGT1A8 or UGT1A10 or UGT1A3 or UGT1A7 or UGT1A4 | 10933884
HMR_2469 | 12,13-hydroxyoctadec-9(z)-enoate + UDP-glucuronate ⇌ 12-O-D-glucuronoside-13-hydroxyoctadec-(9Z)-enoate + H+ + UDP | cytosol | 2.4.1.17 | UGT2B10 or UGT2A3 or UGT2B28 or UGT3A1 or UGT2B4 or UGT1A6 or UGT3A2 or UGT2B7 or UGT2A1 or UGT2B15 or UGT2B17 or UGT2B11 or UGT1A5 or UGT1A9 or UGT1A1 or UGT1A8 or UGT1A10 or UGT1A3 or UGT1A7 or UGT1A4 | 10933884
HMR_2456 | H+ + linoleate + NADPH + O2 → 9(10)-EpOME + H2O + NADP+ | endoplasmic reticulum | 1.14.14.1 | CYP3A43 or CYP2D6 or CYP3A5 or CYP2C18 or CYP2E1 or CYP2J2 or CYP19A1 or CYP1B1 or CYP2C9 or CYP2C8 or CYP1A1 or CYP1A2 or CYP4B1 or CYP2U1 or CYP3A4 or CYP3A7 or CYP2C19 or CYP2S1 or CYP4F11 or CYP4Z1 or CYP4F12 or CYP4X1 or CYP4F8 or CYP2B6 or CYP2F1 or CYP2A13 or CYP2A7 or CYP2A6 | -
HMR_2460 | 9(10)-EpOME + H2O ⇌ 9,10-hydroxyoctadec-12(Z)-enoate | endoplasmic reticulum | 3.3.2.9, 3.3.2.10 | EPHX2 or EPHX1 | 10933884
HMR_2462 | 9,10-hydroxyoctadec-12(Z)-enoate + UDP-glucuronate → 9-hydroxy-10-O-D-glucuronoside-(12Z)-octadecenoate + H+ + UDP | endoplasmic reticulum | 2.4.1.17 | UGT2B10 or UGT2A3 or UGT2B28 or UGT3A1 or UGT2B4 or UGT1A6 or UGT3A2 or UGT2B7 or UGT2A1 or UGT2B15 or UGT2B17 or UGT2B11 or UGT1A5 or UGT1A9 or UGT1A1 or UGT1A8 or UGT1A10 or UGT1A3 or UGT1A7 or UGT1A4 | 10933884
HMR_2464 | 9,10-hydroxyoctadec-12(Z)-enoate + UDP-glucuronate → 10-hydroxy-octadec-(12Z)-enoate-9-beta-D-glucuronide + H+ + UDP | endoplasmic reticulum | 2.4.1.17 | UGT2B10 or UGT2A3 or UGT2B28 or UGT3A1 or UGT2B4 or UGT1A6 or UGT3A2 or UGT2B7 or UGT2A1 or UGT2B15 or UGT2B17 or UGT2B11 or UGT1A5 or UGT1A9 or UGT1A1 or UGT1A8 or UGT1A10 or UGT1A3 or UGT1A7 or UGT1A4 | 10933884
HMR_2457: Unspecific Monooxygenase | H+ + linoleate + NADPH + O2 → 12(13)-EpOME + H2O + NADP+ | cytosol | 1.14.14.1 | CYP3A43 or CYP2D6 or CYP3A5 or CYP2C18 or CYP2E1 or CYP2J2 or CYP19A1 or CYP1B1 or CYP2C9 or CYP2C8 or CYP1A1 or CYP1A2 or CYP4B1 or CYP2U1 or CYP3A4 or CYP3A7 or CYP2C19 or CYP2S1 or CYP4F11 or CYP4Z1 or CYP4F12 or CYP4X1 or CYP4F8 or CYP2B6 or CYP2F1 or CYP2A13 or CYP2A7 or CYP2A6 | -
HMR_2465 | 12(13)-EpOME + H2O ⇌ 12,13-hydroxyoctadec-9(z)-enoate | cytosol | 3.3.2.9, 3.3.2.10 | EPHX2 or EPHX1 | 10933884
HMR_2458 | H+ + linoleate + NADPH + O2 → 12(13)-EpOME + H2O + NADP+ | endoplasmic reticulum | 1.14.14.1 | CYP3A43 or CYP2D6 or CYP3A5 or CYP2C18 or CYP2E1 or CYP2J2 or CYP19A1 or CYP1B1 or CYP2C9 or CYP2C8 or CYP1A1 or CYP1A2 or CYP4B1 or CYP2U1 or CYP3A4 or CYP3A7 or CYP2C19 or CYP2S1 or CYP4F11 or CYP4Z1 or CYP4F12 or CYP4X1 or CYP4F8 or CYP2B6 or CYP2F1 or CYP2A13 or CYP2A7 or CYP2A6 | -
HMR_2466 | 12(13)-EpOME + H2O ⇌ 12,13-hydroxyoctadec-9(z)-enoate | endoplasmic reticulum | 3.3.2.9, 3.3.2.10 | EPHX2 or EPHX1 | 10933884
HMR_2468 | 12,13-hydroxyoctadec-9(z)-enoate + UDP-glucuronate → 12-hydroxy-13-O-D-glucuronoside-octadec-(9Z)-enoate + H+ + UDP | endoplasmic reticulum | 2.4.1.17 | UGT2B10 or UGT2A3 or UGT2B28 or UGT3A1 or UGT2B4 or UGT1A6 or UGT3A2 or UGT2B7 or UGT2A1 or UGT2B15 or UGT2B17 or UGT2B11 or UGT1A5 or UGT1A9 or UGT1A1 or UGT1A8 or UGT1A10 or UGT1A3 or UGT1A7 or UGT1A4 | 10933884
HMR_2470 | 12,13-hydroxyoctadec-9(z)-enoate + UDP-glucuronate → 12-O-D-glucuronoside-13-hydroxyoctadec-(9Z)-enoate + H+ + UDP | endoplasmic reticulum | 2.4.1.17 | UGT2B10 or UGT2A3 or UGT2B28 or UGT3A1 or UGT2B4 or UGT1A6 or UGT3A2 or UGT2B7 or UGT2A1 or UGT2B15 or UGT2B17 or UGT2B11 or UGT1A5 or UGT1A9 or UGT1A1 or UGT1A8 or UGT1A10 or UGT1A3 or UGT1A7 or UGT1A4 | 10933884
HMR_2448 | 12,13-epoxy-9-alkoxy-(10E)-octadecenoate + H+ ⇌ octanoate radical + trans-4,5-epoxy-(2E)-decenal | cytosol | - | - | 11742529
HMR_2449 | 12,13-epoxy-9-alkoxy-(10E)-octadecenoate + H2O → 9,10-12,13-diepoxy-octadecanoate + hydroxide | cytosol | - | - | 11686005, 11408659
HMR_2450 | 9,10-12,13-diepoxy-octadecanoate + O2 → 1-hydroperoxy-8-carboxyoctyl-3,4-epoxynon-(2E)-enyl-ether | cytosol | - | - | 11686005, 11408659
RE3410C | 9,10-12,13-diepoxy-octadecanoate → 12,13-epoxy-9-alkoxy-(10E)-octadecenoate + H+ | cytosol | 4.2.1.17 | - | 11408659, 11686005